Exchange/demand reaction in Streptococcus pneumoniae GA47360
Subsystem of AGORA2 Streptococcus pneumoniae GA47360, a genome-scale metabolic model of Streptococcus pneumoniae GA47360, version 2.01. It holds 163 reactions and 110 genes.

reaction | equation | compartment | EC | gene rule | PMID
Demand for ATP, Cytosolic | ATP + Water → ADP + proton + hydrogenphosphate | cytosol | - | - | -
DNA replication | → DNA replication | cytosol | - | SPAR92_RS10475 and SPAR92_RS09245 and unknown gene and SPAR92_RS07075 and SPAR92_RS07740 and SPAR92_RS08380 and SPAR92_RS09035 and SPAR92_RS08600 and SPAR92_RS08460 and SPAR92_RS07380 and SPAR92_RS11260 and SPAR92_RS09165 and SPAR92_RS11385 and SPAR92_RS08580 and SPAR92_RS06870 and unknown gene and SPAR92_RS12085 and SPAR92_RS07540 and SPAR92_RS12090 and SPAR92_RS07310 and SPAR92_RS14185 and SPAR92_RS14180 and SPAR92_RS07300 | -
Protein biosynthesis | → Protein biosynthesis | cytosol | - | SPAR92_RS11010 and SPAR92_RS10840 and SPAR92_RS04415 and SPAR92_RS05270 and SPAR92_RS04360 and SPAR92_RS09435 and SPAR92_RS09405 and SPAR92_RS04755 and SPAR92_RS04355 and SPAR92_RS13650 and SPAR92_RS10860 and SPAR92_RS04405 and SPAR92_RS14230 and SPAR92_RS04350 and SPAR92_RS04390 and SPAR92_RS10470 and SPAR92_RS08555 and SPAR92_RS04375 and SPAR92_RS04420 and SPAR92_RS13980 and SPAR92_RS13585 and SPAR92_RS04380 and SPAR92_RS08550 and SPAR92_RS12745 and SPAR92_RS05385 and SPAR92_RS04750 and SPAR92_RS04460 and SPAR92_RS09595 and SPAR92_RS04395 and SPAR92_RS05410 and SPAR92_RS04365 and SPAR92_RS04470 and SPAR92_RS04340 and SPAR92_RS10170 and unknown gene and SPAR92_RS04430 and SPAR92_RS05395 and SPAR92_RS04410 and SPAR92_RS04635 and SPAR92_RS04455 and SPAR92_RS13545 and SPAR92_RS06035 and SPAR92_RS04385 and SPAR92_RS09590 and SPAR92_RS06910 and SPAR92_RS10480 and SPAR92_RS04630 and SPAR92_RS05390 and SPAR92_RS11380 and SPAR92_RS06250 and SPAR92_RS10175 and SPAR92_RS10485 and SPAR92_RS04400 and SPAR92_RS06085 and SPAR92_RS04345 and SPAR92_RS04335 and SPAR92_RS04370 and SPAR92_RS04450 and SPAR92_RS07865 and SPAR92_RS06640 and SPAR92_RS13315 and SPAR92_RS14030 and SPAR92_RS04435 and SPAR92_RS06025 and SPAR92_RS07870 and SPAR92_RS05975 and (SPAR92_RS12920 or SPAR92_RS13655 or SPAR92_RS07925) and SPAR92_RS09875 and SPAR92_RS13465 and SPAR92_RS09735 and SPAR92_RS06980 and SPAR92_RS04560 and SPAR92_RS07220 and SPAR92_RS04425 and SPAR92_RS14100 and SPAR92_RS13355 and SPAR92_RS03755 | -
RNA transcription | → RNA transcription | cytosol | - | SPAR92_RS04465 and SPAR92_RS05905 and unknown gene and SPAR92_RS08385 and SPAR92_RS12600 and SPAR92_RS13070 and SPAR92_RS12595 and SPAR92_RS09065 and SPAR92_RS09170 and unknown gene and SPAR92_RS10555 and SPAR92_RS06930 and SPAR92_RS09070 | -
Boundary reactions, cytosol, leaves the system: 5-deoxyribose; 5-Methylthio-D-ribose; Hydroquinone; Sodium; Ubiquinol-8; teichuronic acid (GlcA + GalNac, 45 repeating unit).
Boundary reactions, cytosol, both ways: 4,5-dihydroxy-2,3-pentanedione; Produced biomass; Peptidoglycan polymer (n-1 subunits).
Boundary reactions, extracellular space, both ways: 1,2-Diacyl-sn-glycerol (dioctadecanoyl, n-C18:0); meso-2,6-Diaminoheptanedioate; 4-Aminobenzoate; 4-Amino-5-hydroxymethyl-2-methylpyrimidine; 7-Aminoclonazepam; Tyr-194 of apo-glycogenin protein (primer for glycogen synthesis); Acetate; Acetaldehyde; N-acetyl-D-glucosamine; N-acetylneuraminate; Adenine; Adenosylcobalamin; L-alanine; L-alanyl-L-aspartate; L-alanyl-L-glutamine; L-alanyl-L-glutamate; L-alanylglycine; L-alanyl-L-histidine; L-alanyl-L-leucine; L-alanyl-L-threonine; 7-Amino Nitrozepam; L-arabinose; Arbutin; L-arginine; L-asparagine; L-aspartate; Biotin; calcium(2+); Cadmium; cellobiose; L-cysteinylglycine; Chloramphenicol; Chloride; Carbon dioxide; Co2+; Cu2+; L-cysteine; Clonazepam; Gemcitabine; 2,2-Difluorodeoxyuridine; Ethanol; formaldehyde; Fe2+; Fe3+; Folate; Formate; D-Fructose; Fumarate; D-Galactose; galactitol; D-Glucosamine; glycolaldehyde; D-glucose; D-glucuronate; L-glutamine; L-glutamate; Glycine; Glycyl-L-asparagine; Glycyl-L-aspartate; glycine betaine; Glycerol; Gly-Cys; Glycyl-L-glutamine; Glycyl-L-glutamate; glycogen, structure 2 (glycogenin-1,6-{7[1,4-Glc], 4[1,4-Glc]}); glycogen, structure 4 (glycogenin-1,6-{2[1,4-Glc], [1,4-Glc]}); glycogen, structure 5 (glycogenin-2[1,4-Glc]); Glycylleucine; Glycyl-L-methionine; Glycylphenylalanine; Glycylproline; Glycyl-L-tyrosine; proton; Water; Hydrogen sulfide; hyaluronan; hyaluronan degradation product 1; hyaluronan biosynthesis, precursor 1; Hg2+; L-histidine; Hypoxanthine; L-isoleucine; Chicory inulin; potassium; Kestose (2 fru, 1 glc inulin-type fructo-oligosaccharide); Kestopentaose (4 fru, 1 glc inulin-type fructo-oligosaccharide); Kestotetraose (3 fru, 1 glc inulin-type fructo-oligosaccharide); L-lactate; Lactulose; Lactose; L-leucine; L-lysine; Maltose; Maltohexaose; maltotriose; D-Mannose; mannotriose (beta-1,4); D-Methionine; L-methionine; L-methionyl-L-alanine; L-methionine-R-sulfoxide; L-Methionine Sulfoxide; magnesium; Mn2+; D-Mannitol; Menaquinone 7; Menaquinone 8; Sodium; Nicotinate; Nicotinamide; Nitrosochloramphenicol; Ammonium; NMN; Nitrate; Nitrazepam, Benzalin, Neozepam; O2; Ornithine; Lead; L-phenylalanine; Protoheme; hydrogenphosphate; (R)-Pantothenate; L-proline; Putrescine; Pyridoxine; Ubiquinone-8; Raffinose; Riboflavin; Salicin; D-glucitol; Siroheme; sulfate; Spermidine; Stachyose; Succinate; Sucrose; Thiamin; L-threonine; Thymidine; trimethylamine; Trimethylamine N-oxide; Trehalose; L-tryptophan; L-tyrosine; uracil; Urea; L-valine; Xanthine; aldehydo-D-xylose; Zinc.